One subsystem of Lactobacillus plantarum strain Nizo2877 (Tjmoutinho/Lactobacillus), a genome-scale metabolic model of Lactiplantibacillus plantarum: 18 reactions and 5 genes.
The model file names no subsystems; reactions are grouped by the subsystem or pathway that their identifiers have in BiGG, VMH, KEGG or MetaCyc, so a group may be only a fragment of its pathway.

1. Dodecanoyl-[acyl-carrier protein]:malonyl-CoA C-acyltransferase(decarboxylating, oxoacyl- and enoyl-reducing), EC 1.3.1.9, 2.3.1.86
   NADH + 2 H+ + (2E)-Dodecenoyl-[acp] => NAD + Dodecanoyl-ACP  (cytosol)
   Genes: 1590_._155_._peg_._2690

2. dodecanoyl-[acyl-carrier-protein]:malonyl-[acyl-carrier-protein] C-acyltransferase (decarboxylating), EC 2.3.1.179, 2.3.1.180, 2.3.1.41
   Dodecanoyl-ACP + Malonyl-acyl-carrierprotein- => CO2 + 3-oxotetradecanoyl-acp + ACP  (cytosol)
   Genes: (1590_._155_._peg_._1248 or 1590_._155_._peg_._2680) and 1590_._155_._peg_._2684

3. [Acyl-carrier-protein] acetyltransferase
   CoA + H+ + hexadecanoyl-acp <=> Palmitoyl-CoA + ACP  (cytosol)
   Genes: 1590_._155_._peg_._2682

4. Malonyl-CoA:[acyl-carrier-protein] S-malonyltransferase, EC 2.3.1.39, 2.3.1.85, 2.3.1.86
   H+ + Malonyl-CoA + ACP <=> CoA + Malonyl-acyl-carrierprotein-  (cytosol)
   Genes: 1590_._155_._peg_._2682

5. butyryl-[acyl-carrier protein]:malonyl-[acyl-carrier-protein] C-acyltransferase (decarboxylating), EC 2.3.1.179, 2.3.1.180, 2.3.1.41
   Butyryl-ACP + Malonyl-acyl-carrierprotein- => CO2 + 3-Oxohexanoyl-[acp] + ACP  (cytosol)
   Genes: (1590_._155_._peg_._1248 or 1590_._155_._peg_._2680) and 1590_._155_._peg_._2684

6. acetyl-CoA:[acyl-carrier-protein] S-acetyltransferase, EC 2.3.1.179, 2.3.1.180, 2.3.1.38
   Acetyl-CoA + ACP <=> CoA + Acetyl-ACP  (cytosol)
   Genes: (1590_._155_._peg_._1248 or 1590_._155_._peg_._2680) and 1590_._155_._peg_._2684

7. Acyl-[acyl-carrier-protein]:malonyl-[acyl-carrier-protein] C-acyltransferase (decarboxylating), EC 2.3.1.179, 2.3.1.180, 2.3.1.41
   Malonyl-acyl-carrierprotein- + Acetyl-ACP => CO2 + Acetoacetyl-ACP + ACP  (cytosol)
   Genes: (1590_._155_._peg_._1248 or 1590_._155_._peg_._2680) and 1590_._155_._peg_._2684

8. hexanoyl-[acyl-carrier protein]:malonyl-[acyl-carrier-protein] C-acyltransferase (decarboxylating), EC 2.3.1.179, 2.3.1.180, 2.3.1.41
   H+ + Hexanoyl-ACP + Malonyl-acyl-carrierprotein- => CO2 + 3-oxooctanoyl-acp + ACP  (cytosol)
   Genes: (1590_._155_._peg_._1248 or 1590_._155_._peg_._2680) and 1590_._155_._peg_._2684

9. Decanoyl-[acyl-carrier protein]:malonyl-[acyl-carrier-protein] C-acyltransferase (decarboxylating), EC 2.3.1.179, 2.3.1.180, 2.3.1.41
   Decanoyl-ACP + Malonyl-acyl-carrierprotein- => CO2 + 3-oxododecanoyl-acp + ACP  (cytosol)
   Genes: (1590_._155_._peg_._1248 or 1590_._155_._peg_._2680) and 1590_._155_._peg_._2684

10. Tetradecanoyl-[acyl-carrier protein]:malonyl-[acyl-carrier-protein] C-acyltransferase (decarboxylating), EC 2.3.1.179, 2.3.1.180, 2.3.1.41
   Myristoyl-ACP + Malonyl-acyl-carrierprotein- => CO2 + 3-oxohexadecanoyl-acp + ACP  (cytosol)
   Genes: (1590_._155_._peg_._1248 or 1590_._155_._peg_._2680) and 1590_._155_._peg_._2684

11. Octanoyl-[acyl-carrier protein]:malonyl-[acyl-carrier-protein] C-acyltransferase (decarboxylating), EC 2.3.1.179, 2.3.1.180, 2.3.1.41
   Octanoyl-ACP + Malonyl-acyl-carrierprotein- => CO2 + 3-oxodecanoyl-acp + ACP  (cytosol)
   Genes: (1590_._155_._peg_._1248 or 1590_._155_._peg_._2680) and 1590_._155_._peg_._2684

12. Decanoyl-[acyl-carrier protein]:malonyl-CoA C-acyltransferase(decarboxylating, oxoacyl- and enoyl-reducing), EC 1.3.1.9, 2.3.1.86
   NADH + 2 H+ + (2E)-Decenoyl-[acp] => NAD + Decanoyl-ACP  (cytosol)
   Genes: 1590_._155_._peg_._2690

13. Butyryl-[acyl-carrier protein]:malonyl-CoA C-acyltransferase(decarboxylating, oxoacyl- and enoyl-reducing), EC 1.3.1.9, 2.3.1.86
   NADH + 2 H+ + But-2-enoyl-[acyl-carrier protein] => NAD + Butyryl-ACP  (cytosol)
   Genes: 1590_._155_._peg_._2690

14. rxn07579, EC 1.3.1.-, 1.3.1.9
   NADH + H+ + (2E)-Octadecenoyl-[acp] <=> NAD + Stearoyl-[acyl-carrier protein]  (cytosol)
   Genes: 1590_._155_._peg_._2690

15. Octanoyl-[acyl-carrier protein]:malonyl-CoA C-acyltransferase(decarboxylating, oxoacyl- and enoyl-reducing), EC 1.3.1.9, 2.3.1.86
   NADH + H+ + (2E)-Octenoyl-[acp] => NAD + Octanoyl-ACP  (cytosol)
   Genes: 1590_._155_._peg_._2690

16. Hexadecanoyl-[acyl-carrier protein]:malonyl-CoA C-acyltransferase(decarboxylating, oxoacyl- and enoyl-reducing), EC 1.3.1.9, 2.3.1.86
   NADH + H+ + (2E)-Hexadecenoyl-[acp] => NAD + hexadecanoyl-acp  (cytosol)
   Genes: 1590_._155_._peg_._2690

17. Tetradecanoyl-[acyl-carrier protein]:malonyl-CoA C-acyltransferase(decarboxylating, oxoacyl- and enoyl-reducing), EC 1.3.1.9, 2.3.1.86
   NADH + 2 H+ + (2E)-Tetradecenoyl-[acp] => NAD + Myristoyl-ACP  (cytosol)
   Genes: 1590_._155_._peg_._2690

18. Hexanoyl-[acyl-carrier protein]:malonyl-CoA C-acyltransferase(decarboxylating, oxoacyl- and enoyl-reducing), EC 1.3.1.9, 2.3.1.86
   NADH + H+ + (2E)-Hexenoyl-[acp] => NAD + Hexanoyl-ACP  (cytosol)
   Genes: 1590_._155_._peg_._2690

Subsystem: Fatty acid biosynthesis